Cellulosilyticum lentocellum DSM 5427 (cgj-tang/MAMBO_MCMC_run), a genome-scale metabolic model of Cellulosilyticum lentocellum DSM 5427: subsystems with one or two reactions
The model file names no subsystems; reactions are grouped by the subsystem or pathway that their identifiers have in BiGG, VMH, KEGG or MetaCyc, so a group may be only a fragment of its pathway.

Ascorbate and aldarate metabolism
- 2-Dehydro-3-deoxy-L-pentonate → 2,5-Dioxopentanoate + Water in the cytosol. 2-Dehydro-3-deoxy-L-arabinonate hydro-lyase (EC 4.2.1.43), encoded by g.2732.peg.3607.

Tyrosine metabolism
- 3,4-Dihydroxymandelaldehyde + proton + Nicotinamide adenine dinucleotide - reduced ⇌ 3,4-Dihydroxyphenylethyleneglycol + Nicotinamide adenine dinucleotide in the cytosol. 3,4-Dihydroxyphenylethyleneglycol:NAD+ oxidoreductase (EC 1.1.1.1), encoded by g.2732.peg.2039 or g.2732.peg.2880 or g.2732.peg.3296 or g.2732.peg.307.

Aminobenzoate degradation
- 4-nitrophenyl phosphate(2-) + Water → proton + hydrogenphosphate + 4-Hydroxynitrobenzene, p-Nitrophenol in the cytosol. 4-Nitrophenyl phosphate phosphohydrolase (EC 3.1.3.1, 3.1.3.2, 3.1.3.41), encoded by g.2732.peg.3634.

Purine catabolism
- 5-amino-1-(5-phospho-D-ribosyl)imidazole-4-carboxylate + proton → 5-amino-1-(5-phospho-D-ribosyl)imidazole + carbon dioxide in the cytosol. 5aizc decarboxylase (EC 4.1.1.21), encoded by (g.2732.peg.3504 and (g.2732.peg.3589 or g.2732.peg.544)) or g.2732.peg.3504 or g.2732.peg.544 or g.2732.peg.3589.

Methane metabolism
- D-arabino-6-Phospho-hex-3-ulose ⇌ D-Fructose 6-phosphate in the cytosol. 6-phospho-3-hexuloisomerase (EC 5.3.1.27), encoded by g.2732.peg.2442.

Energy Production and Conversion
- Water + Salicin 6-phosphate → 2-(Hydroxymethyl)phenol + beta-D-glucose 6-phosphate in the cytosol. Salicin 6 phosphate glucohydrolase (EC 3.2.1.86), encoded by g.2732.peg.703 or g.2732.peg.703.
- proton + pyruvate + Thiamine diphosphate → carbon dioxide + Hydroxy ethyl Thiamin diphosphate in the cytosol. pyruvatethiamin diphosphate acetaldehydetransferase (EC 2.2.1.6), encoded by g.2732.peg.1869 and (g.2732.peg.1374 or g.2732.peg.1712).

beta-Alanine metabolism
- 4-Aminobutanal + Water + Nicotinamide adenine dinucleotide phosphate ⇌ 4-Aminobutanoate + 2 proton + Nicotinamide adenine dinucleotide phosphate - reduced in the cytosol. 4-Aminobutyraldehyde:nad[c]+ oxidoreductase (EC 1.2.1.3), encoded by g.2732.peg.2924 or g.2732.peg.1803.
- beta-Aminopropion aldehyde + Water + Nicotinamide adenine dinucleotide → beta-alanine + 2 proton + Nicotinamide adenine dinucleotide - reduced in the cytosol. beta-Aminopropion aldehyde:NAD+ oxidoreductase (EC 1.2.1.36), encoded by g.2732.peg.1803 or g.2732.peg.2924.

Thiamine metabolism
- 5-amino-1-(5-phospho-D-ribosyl)imidazole + Water → 4-Amino-5-hydroxymethyl-2-methylpyrimidine + glycolaldehyde + 0.5 O2 + hydrogenphosphate in the cytosol. 4-amino-5-hydroxymethyl-2-methylpyrimidine synthetase, encoded by g.2732.peg.2108.
- ATP + Thiamin → AMP + proton + Thiamine diphosphate in the cytosol. Thiamin pyrophosphokinase (EC 2.7.6.2) (EC 4.2.3.1), encoded by g.2732.peg.3855.

Ubiquinone and other terpenoid-quinone biosynthesis
- 2-Demethylmenaquinone 8 + S-Adenosyl-L-methionine ⇌ S-Adenosyl-L-homocysteine + proton + Menaquinone 8 in the cytosol. S-adenosylmethione:2-demthylmenaquinone methyltransferase (menaquinone 8), encoded by Unknown.

Phenylalanine, tyrosine and tryptophan biosynthesis
- chorismate + Ammonium → anthranilate + Water + proton + pyruvate in the cytosol. anthranilate synthase 2 (EC 4.1.3.27), encoded by g.2732.peg.934 and Unknown.
- N-(5-Phospho-D-ribosyl)anthranilate ⇌ 1-(2-Carboxyphenylamino)-1-deoxy-D-ribulose 5-phosphate in the cytosol. phosphoribosylanthranilate isomerase (EC 5.3.1.24), encoded by g.2732.peg.208.

Respiration
- ADP [cytosol] + 4 proton [extracellular] + hydrogenphosphate [cytosol] → ATP [cytosol] + Water [cytosol] + 3 proton [cytosol]. ATP synthase (four protons for one ATP) (EC 3.6.3.14), encoded by g.2732.peg.1083 and Unknown and g.2732.peg.1965 and g.2732.peg.1583 and Unknown and Unknown and Unknown and g.2732.peg.1437 and g.2732.peg.1477.
- Reduced ferredoxin → Oxidized ferredoxin + Hydrogen in the cytosol. hydrogen:ferredoxin oxidoreductase (EC 1.12.7.2), no gene assigned.

Biotin metabolism
- Holocarboxylase (biotin covalent bound to Lys residue of apoC) + ATP + Bicarbonate → ADP + Carboxybiotin-carboxyl-carrier protein + proton + hydrogenphosphate in the cytosol. biotin-carboxyl-carrier-protein:carbon-dioxide ligase (ADP-forming), encoded by g.2732.peg.1804 and g.2732.peg.1645 and Unknown and g.2732.peg.1075.

Other Amino Acid Metabolism
- Choline + Nicotinamide adenine dinucleotide → betaine aldehyde + proton + Nicotinamide adenine dinucleotide - reduced in the cytosol. choline dehydrogenase (EC 1.1.99.1), encoded by g.2732.peg.307 or g.2732.peg.2880 or g.2732.peg.3296 or g.2732.peg.2039.

Porphyrin and chlorophyll metabolism
- ATP + Cob(I)yrinate a,c diamide + proton → Adenosyl cobyrinate diamide + triphosphate(5-) in the cytosol. cob(I)yrinic acid a,c-diamide adenosyltransferase (EC 2.5.1.17), encoded by g.2732.peg.1496.
- 2 ATP + 2 L-glutamine + Water + Hydrogenobyrinate → 2 ADP + 2 L-glutamate(1-) + proton + Hydrogenobyrinate a,c diamide + Diphosphate in the cytosol. Hydrogenobyrinate  <=> Hydrogenobyrinate a,c diamide (EC 6.3.5.9, 6.3.5.11), encoded by g.2732.peg.2115.

Purine metabolism
- ATP + 2-deoxyadenosine → ADP + dAMP(2-) + proton in the cytosol. deoxyadenosine kinase (EC 2.7.1.76), encoded by g.2732.peg.3715 and g.2732.peg.3715.
- ATP + IDP(3-) ⇌ ADP + ITP(3-) in the cytosol. nucleoside-diphosphate kinase (ATP:IDP) (EC 2.7.4.6), encoded by g.2732.peg.2013.

Pyrimidine metabolism
- dCMP + Water + proton ⇌ dUMP + Ammonium in the cytosol. dCMP deaminase (EC 3.5.4.12), encoded by g.2732.peg.1425.
- ITP(3-) + Uridine → proton + IDP(3-) + UMP in the cytosol. Uridine kinase (ITP:Uridine) (EC 3.2.1.18), encoded by g.2732.peg.2489 or g.2732.peg.36.

Riboflavin metabolism
- GTP + 3 Water → 2,5-Diamino-6-hydroxy-4-(5-phosphoribosylamino)-pyrimidine + Formate + 2 proton + Diphosphate in the cytosol. GTP cyclohydrolase II (EC 3.5.4.25), encoded by g.2732.peg.331.
- 2,5-Diamino-6-hydroxy-4-(5-phosphoribosylamino)-pyrimidine + Water + proton → 5-Amino-6-(5-phosphoribosylamino)uracil + Ammonium in the cytosol. diaminohydroxyphosphoribosylaminopyrimidine deaminase (EC 3.5.4.26), encoded by g.2732.peg.666 and g.2732.peg.666.

Fatty Acid Degradation
- ATP + Coenzyme A + tetradecanoate (n-C14:0) ⇌ AMP + Diphosphate + Tetradecanoyl-CoA (n-C14:0CoA) in the cytosol. fatty-acid--CoA ligase (tetradecanoate) (EC 6.2.1.3), encoded by g.2732.peg.3903 or g.2732.peg.3493 or g.2732.peg.1272.

Cholesterol metabolism
- Farnesyl diphosphate + Isopentenyl diphosphate → 2-trans,6-trans,10-trans-geranylgeranyl diphosphate(3-) + Diphosphate in the cytosol. farnesyltranstransferase (EC 2.5.1.29), encoded by g.2732.peg.3176 or g.2732.peg.2076 or g.2732.peg.2616.

N-Glycan biosynthesis
- Farnesyl diphosphate + Isopentenyl diphosphate → Diphosphate + trans,trans,cis-Geranylgeranyl diphosphate in the cytosol. farnesyltranstransferase (trans,trans,cis-geranylgeranyl diphosphate-generating) (EC 6.3.2.17), encoded by g.2732.peg.2888 or g.2732.peg.964.

Teichoic acid biosynthesis
- CTP + Glycerol 3-phosphate + proton → CDPglycerol + Diphosphate in the cytosol. glycerol-3-phosphate cytidylyltransferase (EC 2.7.7.39), encoded by Unknown.
- all-trans-Hexaprenyl diphosphate + Isopentenyl diphosphate → all-trans-Heptaprenyl diphosphate + Diphosphate in the cytosol. trans-hexaprenyltranstransferase (EC 2.5.1.30), encoded by g.2732.peg.3176 or (g.2732.peg.2076 and g.2732.peg.2616).

Purine synthesis
- ATP + Glycine + 5-Phospho-beta-D-ribosylamine → ADP + N1-(5-Phospho-D-ribosyl)glycinamide + proton + hydrogenphosphate in the cytosol. phosphoribosylglycinamide synthetase (EC 6.3.4.13), encoded by g.2732.peg.3631.
- 10-Formyltetrahydrofolate + N1-(5-Phospho-D-ribosyl)glycinamide → N2-Formyl-N1-(5-phospho-D-ribosyl)glycinamide + proton + 5,6,7,8-Tetrahydrofolate in the cytosol. phosphoribosylglycinamide formyltransferase, irreversible (EC 2.1.2.2), encoded by g.2732.peg.3087 or g.2732.peg.3087.

One carbon pool by folate
- S-Aminomethyldihydrolipoylprotein + 5,6,7,8-Tetrahydrofolate → Dihydrolipolprotein + 5,10-Methylenetetrahydrofolate + Ammonium in the cytosol. glycine cleavage complex (EC 2.1.2.10), encoded by g.2732.peg.3087.

Lipopolysaccharide biosynthesis
- hydrogenphosphate + Sucrose ⇌ D-Fructose + D-Glucose 1-phosphate in the cytosol. Glucosyltransferase IV, reversible (EC 2.4.1.-), encoded by g.2732.peg.206.

Peptidoglycan biosynthesis
- ATP + Ammonium + Undecaprenyl-diphospho-N-acetylmuramoyl-(N-acetylglucosamine)-L-ala-D-glu-meso-2,6-diaminopimeloyl-D-ala-D-ala → ADP + proton + hydrogenphosphate + Undecaprenyl-diphospho-N-acetylmuramoyl-(N-acetylglucosamine)-L-alanyl-D-glutaminyl-meso-2,6-diaminopimeloyl-D-alanyl-D-alanine in the cytosol. glutamine synthetase (uaagmda) (EC 6.3.1.2), encoded by g.2732.peg.2477.

Alternate Carbon and Nitrogen source, Dipeptide Metabolism
- Glycylphenylalanine + Water ⇌ Glycine + L-phenylalanine in the cytosol. hydrolysis of glycylphenylalanine (EC 3.4.11.2, 3.4.13), encoded by g.2732.peg.3138 or g.2732.peg.874 or g.2732.peg.1985 or g.2732.peg.3679 or g.2732.peg.207.

Amino acids and related molecules
- 2-Oxoglutarate + L-Histidinol phosphate ⇌ L-glutamate(1-) + 3-(Imidazol-4-yl)-2-oxopropyl phosphate in the cytosol. Histidinol-phosphate aminotransferase (EC 2.6.1.9), encoded by g.2732.peg.3836 and Unknown.

Lipopolysaccharide Biosynthesis / Recycling
- CTP + 3-Deoxy-D-manno-2-octulosonate → CMP-3-deoxy-D-manno-octulosonate + Diphosphate in the cytosol. 3-deoxy-manno-octulosonate cytidylyltransferase (EC 2.7.7.38), encoded by g.2732.peg.2759.

Channel-type facilitator
- proton [extracellular] + potassium [cytosol] ⇌ proton [cytosol] + potassium [extracellular]. potassium proton antiporter, encoded by g.2732.peg.3497 or g.2732.peg.524 or g.2732.peg.917 or g.2732.peg.177 or g.2732.peg.3159.

Phenylalanine metabolism
- L-Arogenate + Oxaloacetate ⇌ L-aspartate(1-) + Prephenate in the cytosol. L-arogenate:2-oxoglutarate aminotransferase (EC 2.6.1.57), encoded by g.2732.peg.3085.

Taurine and hypotaurine metabolism
- L-cysteate(1-) + proton → carbon dioxide + Taurine in the cytosol. 3-Sulfoalanine carboxy-lyase (EC 4.1.1.15), encoded by g.2732.peg.2333 or g.2732.peg.3219.

Methylglyoxal Metabolism
- Dihydroxyacetone phosphate → methylglyoxal + hydrogenphosphate in the cytosol. methylglyoxal synthase (EC 4.2.3.3), encoded by g.2732.peg.970 or g.2732.peg.370.
- Reduced glutathione + methylglyoxal → (R)-S-lactoylglutathionate(1-) in the cytosol. lactoylglutathione lyase (EC 4.4.1.5), encoded by g.2732.peg.1501.

Squalene and cholesterol synthesis
- ATP + (R)-mevalonate → (R)-5-phosphonatomevalonate(3-) + ADP + proton in the cytosol. mevalonate kinase (atp) cytosol, encoded by g.2732.peg.2494 or g.2732.peg.1540.

Nucleotides and nucleic acids
- dTTP + Nicotinamide adenine dinucleotide → dTDP + proton + Nicotinamide adenine dinucleotide phosphate in the cytosol. NAD kinase (dTTP) (EC 2.7.1.23), encoded by g.2732.peg.3418.

Nicotinate and nicotinamide metabolism
- proton + Nicotinate + 5-Phospho-alpha-D-ribose 1-diphosphate → Nicotinate D-ribonucleotide + Diphosphate in the cytosol. NAPRTase (EC 6.3.4.21), encoded by g.2732.peg.1181.

Sphingolipid metabolism
- GT1b + Water → N-acetylneuraminate + GD1b in the cytosol. sialidase; cytosol (NEU2), encoded by g.2732.peg.3120 or g.2732.peg.2571 or g.2732.peg.724 or g.2732.peg.2299 or g.2732.peg.752.

Naphthalene degradation
- 2-Methylnaphthalene + Fumarate → Naphthyl-2-methyl-succinic acid in the cytosol. Spore photoproduct lyase (EC 4.1.99.-), encoded by g.2732.peg.1146.

Glutathione metabolism
- 5-oxoprolinate + ATP + 2 Water → ADP + L-glutamate(1-) + proton + hydrogenphosphate in the cytosol. 5-Oxoproline amidohydrolase (ATP-hydrolysing) (ir) (EC 3.5.2.9), encoded by g.2732.peg.1307.

Central Metabolism
- ATP + hydrogenphosphate + pyruvate → AMP + proton + Phosphoenolpyruvate + Diphosphate in the cytosol. Pyruvate,phosphate dikinase. (EC 2.7.9.1), encoded by g.2732.peg.3175.

CoA Biosynthesis
- D-4'-Phosphopantothenate + ATP + L-cysteine → N-((R)-4-Phosphopantothenoyl)-L-cysteine + AMP + proton + Diphosphate in the cytosol. phosphopantothenate-cysteine ligase (EC 3.1.3.4), encoded by g.2732.peg.1057.

Redox Metabolism
- Hydrogen peroxide + methanol → formaldehyde + 2 Water in the cytosol. Peroxidase (multiple substrates) (EC 1.11.1.7), encoded by g.2732.peg.476 or g.2732.peg.1770.

Raffinose Metabolism
- Water + Raffinose → D-Fructose + Melibiose in the cytosol. raffinose hydrolyzing enzyme (EC 3.2.1.26), encoded by g.2732.peg.2339.

VITAMIN A METABOLISM
- Nicotinamide adenine dinucleotide + All-trans-Retinol ⇌ proton + Nicotinamide adenine dinucleotide - reduced + All-trans-Retinal in the cytosol. retinol dehydrogenase (all-trans) (EC 1.1.1.105), encoded by g.2732.peg.3296 or g.2732.peg.2880 or g.2732.peg.2039 or g.2732.peg.307.

Carbon fixation in photosynthetic organisms
- Water + Sedoheptulose 1,7-bisphosphate → hydrogenphosphate + Sedoheptulose 7-phosphate in the cytosol. Sedoheptulose 1,7-bisphosphate 1-phosphohydrolase, encoded by g.2732.peg.2235.

Nucleotides
- ATP + proton + sulfate → 5'-adenylyl sulfate(2-) + Diphosphate in the cytosol. sulfate adenylyltransferase (EC 2.7.7.4), encoded by g.2732.peg.2502 or g.2732.peg.2745.

Biosynthesis of siderophore group nonribosomal peptides
- Isochorismate → pyruvate + Salicylic acid, o-Hydroxybenzoic acid in the cytosol. Isochorismate pyruvate-lyase (salicylate-forming) (EC 4.1.99.-), encoded by g.2732.peg.1146.

PEP-dependent transporter
- Phosphoenolpyruvate [cytosol] + D-glucitol [extracellular] → pyruvate [cytosol] + D-Sorbitol 6-phosphate [cytosol]. D sorbitol transport via PEPPyr PTS, encoded by g.2732.peg.2426 and Unknown and Unknown and Unknown and g.2732.peg.2739.

Selenoamino acid metabolism
- Water + Se-Adenosylselenohomocysteine → Adenosine + Selenohomocysteine in the cytosol. Se-Adenosylselenohomocysteine hydrolase (EC 3.3.1.1), encoded by g.2732.peg.2829.
- Selenohomocysteine + L-serine → Water + Selenocystathionine in the cytosol. selanocystathionine beta-synthase (EC 4.2.1.22), encoded by g.2732.peg.612.

ROS Detoxification
- 2 proton + 2 superoxide → Hydrogen peroxide + O2 in the cytosol. superoxide dismutase (EC 1.15.1.1), encoded by g.2732.peg.3796 or g.2732.peg.1388.
- 2 Hydrogen peroxide → 2 Water + O2 in the cytosol. hydrogen-peroxide:hydrogen-peroxide oxidoreductase EC:1.11.1.6, encoded by g.2732.peg.476 or g.2732.peg.1770 or g.2732.peg.1770 or g.2732.peg.476.

Cofactor and Prosthetic Group Metabolism
- Hydrogen peroxide + Reduced thioredoxin → 2 Water + Oxidized thioredoxin in the cytosol. hydrogen peroxide reductase (thioredoxin) (EC 1.11.1.7), encoded by g.2732.peg.37 or g.2732.peg.3696.

Tryptophan metabolism
- C-(3-Indolyl)-glycerol 3-phosphate ⇌ Glyceraldehyde 3-phosphate + Indole in the cytosol. (1S,2R)-1-C-(indol-3-yl)glycerol 3-phosphate (EC 4.2.1.20), encoded by (g.2732.peg.425 and (g.2732.peg.3198 or g.2732.peg.308)) or g.2732.peg.1248.
- Indole + L-serine ⇌ Water + L-tryptophan in the cytosol. Tryptophan synthase (indole), reversible (EC 4.2.1.20), encoded by ((g.2732.peg.3198 or g.2732.peg.308) and g.2732.peg.425) or g.2732.peg.1248.

Bile acid synthesis
- Nicotinamide adenine dinucleotide + 5beta-cholestane-3alpha,7alpha,26-triol ⇌ proton + Nicotinamide adenine dinucleotide - reduced + 3alpha,7alpha-dihydroxy-5beta-cholestan-26-al in the cytosol. alcohol dehydrogenase Bile acid biosynthesis EC:1.1.1.1, encoded by g.2732.peg.307 or g.2732.peg.2039 or g.2732.peg.3296 or g.2732.peg.2880.